One subsystem of iJV803_M_album_BG8_GEM_R_full_version_updated (bgreen0202/Biol499), a genome-scale metabolic model of an organism or community that the file does not name: 53 reactions and 55 genes.
The model file names no subsystems; reactions are grouped by the subsystem or pathway that their identifiers have in BiGG, VMH, KEGG or MetaCyc, so a group may be only a fragment of its pathway.

1. IMP:pyrophosphate phosphoribosyltransferase, EC 2.4.2.8
   PRPP-c + HYXN-c -> PPi-e + H-e + IMP-c  (cytosol)
   Genes: Malb_2223

2. Adenosine 3',5'-phosphate 5'-nucleotidohydrolase, EC 3.1.4.17, 3.1.4.53
   H2O-e + cAMP-c <-> H-e + AMP-c  (cytosol)
   Genes: Malb_4142

3. N6-(1,2-Dicarboxyethyl)AMP AMP-lyase, EC 4.3.2.2
   Adenylosuccinate-c <-> AMP-c + Fumarate-c  (cytosol)
   Genes: Malb_1604 or Malb_1604

4. ATP:AMP phosphotransferase, EC 2.7.4.3
   H-e + ATP-c + AMP-c <-> 2 ADP-c  (cytosol)
   Genes: Malb_1613

5. ATP:nucleoside-diphosphate phosphatransferase, EC 2.7.4.6
   ATP-c + GDP-c <-> ADP-c + GTP-c  (cytosol)
   Genes: Malb_380

6. Ribonucleotide reductase: ADP, EC 1.17.4.1
   ADP-c + trdrd-c -> H2O-e + trdox-c + dADP-c  (cytosol)
   Genes: Malb_163 or Malb_785

7. ATP phosphohydrolase (protein-secreting), EC 3.6.1.15, 3.6.1.3, 3.6.1.5
   ATP-c + H2O-e -> H-e + ADP-c + Phosphate-e  (cytosol)
   Genes: Malb_3658 or Malb_3232

8. 1-(5-Phospho-D-ribosyl)-5-amino-4-imidazolecarboxylate carboxy-lyase, EC 4.1.1.21
   H-e + 5-Phosphoribosyl-4-carboxy-5-aminoimidazole-c -> CO2-e + AIR-c  (cytosol)
   Genes: (Malb_2996 and Malb_2428) or Malb_2996 or Malb_2428

9. ATP:carbamate phosphotransferase, EC 2.7.2.2
   ATP-c + CO2-e + NH3-e -> 2 H-e + ADP-c + Carbamoylphosphate-c  (cytosol)
   Genes: Malb_2330

10. Guanosine 3',5'-cyclic phosphate 5'-nucleotidohydrolase, EC 3.1.4.17, 3.1.4.35
   H2O-e + cGMP-c <-> H-e + GMP-c  (cytosol)
   Genes: Malb_4142

11. Guanosine 5'-monophosphate phosphohydrolase, EC 3.1.3.5
   H2O-e + GMP-c -> Phosphate-e + Guanosine-c  (cytosol)
   Genes: Malb_1176

12. ATP:(d)GMP phosphotransferase, EC 2.7.4.8
   H-e + ATP-c + GMP-c -> ADP-c + GDP-c  (cytosol)

13. Ribonucleotide reductase: GDP, EC 1.17.4.1
   GDP-c + trdrd-c -> H2O-e + trdox-c + dGDP-c  (cytosol)
   Genes: Malb_163 or Malb_785

14. Guanosine-3',5'-bis(diphosphate) 3'-pyrophosphohydrolase, EC 3.1.7.2
   H2O-e + Guanosine-3-5-bisdiphosphate-c -> PPi-e + GDP-c  (cytosol)
   Genes: Malb_3668 or Malb_1640

15. 2'-Deoxyguanosine 5'-monophosphate phosphohydrolase, EC 3.1.3.5
   H2O-e + dGMP-c -> Phosphate-e + Deoxyguanosine-c  (cytosol)
   Genes: Malb_1176

16. Xanthosine-5'-phosphate:L-glutamine amido-ligase (AMP-forming), EC 6.3.5.2
   ATP-c + H2O-e + L-Glutamine-c + XMP-c -> PPi-e + 3 H-e + AMP-c + L-Glutamate-c + GMP-c  (cytosol)
   Genes: Malb_1740

17. Adenosine 5'-monophosphate phosphohydrolase, EC 3.1.3.5
   H2O-e + AMP-c -> Phosphate-e + Adenosine-c  (cytosol)
   Genes: Malb_1176

18. Adenosine ribohydrolase, EC 3.2.2.1, 3.2.2.7, 3.2.2.8
   H2O-e + Adenosine-c <-> Adenine-c + D-Ribose-c  (cytosol)
   Genes: Malb_3845 or Malb_582

19. AMP:pyrophosphate phosphoribosyltransferase, EC 2.4.2.7, 2.4.2.8
   PRPP-c + Adenine-c -> PPi-e + H-e + AMP-c  (cytosol)
   Genes: Malb_3721

20. Urea amidohydrolase, EC 3.5.1.5
   2 H-e + H2O-e + Urea-c -> CO2-e + 2 NH3-e  (cytosol)
   Genes: (Malb_31 and Malb_945 and Malb_131) or (Malb_522 and Malb_922 and Malb_826 and Malb_670) or Malb_268

21. rxn03323, EC 3.5.3.-
   2 H-e + H2O-e + 5-Ureido-4-imidazole-carboxylate-c <-> CO2-e + NH3-e + 5-Amino-4-imidazole-carboxylate-c  (cytosol)
   Genes: Malb_1027

22. Ureidoglycine aminohydrolase, EC 3.5.3.-, 3.5.3.26
   H2O-e + Ureidoglycine-c <-> NH3-e + Ureidoglycolate-c  (cytosol)
   Genes: Malb_1027

23. 1-(5'-Phosphoribosyl)-5-amino-4-(N-succinocarboxamide)-imidazole, EC 4.3.2.2
   SAICAR-c <-> H-e + Fumarate-c + AICAR-c  (cytosol)
   Genes: Malb_1604 or Malb_1604

24. 10-Formyltetrahydrofolate:5'-phosphoribosyl-5-amino-4-, EC 2.1.2.3
   10-Formyltetrahydrofolate-c + AICAR-c <-> Tetrahydrofolate-c + FAICAR-c  (cytosol)
   Genes: Malb_2387 and Malb_2387

25. IMP 1,2-hydrolase (decyclizing), EC 2.1.2.3, 3.5.4.10
   IMP-c + H2O-e <-> FAICAR-c  (cytosol)
   Genes: Malb_2387 and Malb_2387

26. ATP:AMP phosphotransferase, EC 2.7.4.11, 2.7.4.3
   H-e + ATP-c + dAMP-c -> ADP-c + dADP-c  (cytosol)
   Genes: Malb_1613

27. ATP:nucleoside-diphosphate phosphatransferase, EC 2.7.4.6
   ATP-c + dADP-c -> ADP-c + dATP-c  (cytosol)
   Genes: Malb_380

28. IMP:NAD+ oxidoreductase, EC 1.1.1.205
   IMP-c + H2O-e + NAD-c <-> H-e + NADH-c + XMP-c  (cytosol)
   Genes: Malb_1131

29. Guanine aminohydrolase, EC 3.5.4.3
   H-e + H2O-e + Guanine-c -> NH3-e + XAN-c  (cytosol)
   Genes: Malb_1300 or Malb_1181

30. XMP:pyrophosphate phosphoribosyltransferase, EC 2.4.2.22, 2.4.2.8
   PRPP-c + XAN-c -> PPi-e + H-e + XMP-c  (cytosol)
   Genes: Malb_2223 or Malb_2181

31. Deoxyadenosine aminohydrolase, EC 3.5.4.4
   H-e + H2O-e + Deoxyadenosine-c -> NH3-e + Deoxyinosine-c  (cytosol)
   Genes: Malb_1181

32. Adenosine aminohydrolase, EC 3.5.4.4
   H-e + H2O-e + Adenosine-c -> NH3-e + Inosine-c  (cytosol)
   Genes: Malb_1181

33. Xanthosine 5'-phosphate phosphohydrolase, EC 3.1.3.5
   H2O-e + XMP-c -> Phosphate-e + Xanthosine-c  (cytosol)
   Genes: Malb_1176

34. ATP:adenosine 5'-phosphotransferase, EC 2.7.1.20, 2.7.1.74
   ATP-c + Adenosine-c -> H-e + ADP-c + AMP-c  (cytosol)
   Genes: Malb_2587 or Malb_2901

35. 5-Phosphoribosylamine:pyrophosphate phosphoribosyltransferase, EC 2.4.2.14
   PRPP-c + H2O-e + L-Glutamine-c -> PPi-e + H-e + L-Glutamate-c + 5-Phosphoribosylamine-c  (cytosol)
   Genes: Malb_3884 or Malb_600

36. 5-Phospho-D-ribosylamine:glycine ligase (ADP-forming), EC 6.3.4.13
   ATP-c + Glycine-c + 5-Phosphoribosylamine-c -> H-e + ADP-c + Phosphate-e + GAR-c  (cytosol)
   Genes: Malb_2620

37. Inosine 5'-monophosphate phosphohydrolase, EC 3.1.3.5, 3.1.3.99
   IMP-c + H2O-e -> Phosphate-e + Inosine-c  (cytosol)
   Genes: Malb_1176

38. P1,P4-Bis(5'-nucleosyl)-tetraphosphate nucleotidebisphosphohydrolase, EC 3.6.1.41
   H2O-e + AppppA-c -> 2 ADP-c  (cytosol)
   Genes: Malb_148

39. ADPribose ribophosphohydrolase, EC 3.6.1.-, 3.6.1.13, 3.6.1.21
   H2O-e + ADPribose-c -> 2 H-e + AMP-c + ribose-5-phosphate-c  (cytosol)
   Genes: Malb_1844 or Malb_943 or Malb_2555

40. 5'-Phosphoribosylformylglycinamide:L-glutamine amido-ligase, EC 6.3.5.3
   ATP-c + H2O-e + L-Glutamine-c + N-Formyl-GAR-c -> H-e + ADP-c + Phosphate-e + L-Glutamate-c + 5-Phosphoribosylformylglycinamidine-c  (cytosol)
   Genes: Malb_1143 and Malb_1143

41. 2-(Formamido)-N1-(5-phosphoribosyl)acetamidine cyclo-ligase, EC 6.3.3.1
   ATP-c + 5-Phosphoribosylformylglycinamidine-c -> H-e + ADP-c + Phosphate-e + AIR-c  (cytosol)
   Genes: Malb_4149 or Malb_4149

42. 2'-Deoxyadenosine 5'-monophosphate phosphohydrolase, EC 3.1.3.5
   H2O-e + dAMP-c -> Phosphate-e + Deoxyadenosine-c  (cytosol)
   Genes: Malb_1176

43. 5-Hydroxyisourate amidohydrolase, EC 3.5.2.17
   H2O-e + 5-Hydroxyisourate-c -> H-e + 5-Hydroxy-2-oxo-4-ureido-2-5-dihydro-1H-imidazole-5-carboxylate-c  (cytosol)
   Genes: Malb_230 or Malb_3396

44. rxn04457
   5-Hydroxy-2-oxo-4-ureido-2-5-dihydro-1H-imidazole-5-carboxylate-c -> CO2-e + R-Allantoin-c  (cytosol)

45. ATP:nucleoside-diphosphate phosphatransferase, EC 2.7.4.6
   ATP-c + dGDP-c -> ADP-c + dGTP-c  (cytosol)
   Genes: Malb_380

46. IMP:L-aspartate ligase (GDP-forming), EC 6.3.4.4
   IMP-c + L-Aspartate-c + GTP-c -> 2 H-e + Phosphate-e + GDP-c + Adenylosuccinate-c  (cytosol)
   Genes: Malb_195

47. ATP:GTP 3'-pyrophosphotransferase, EC 2.7.6.5
   ATP-c + GTP-c -> 2 H-e + AMP-c + Guanosine-5-triphosphate-3-diphosphate-c  (cytosol)
   Genes: Malb_3228 or Malb_1640

48. GMP:pyrophosphate phosphoribosyltransferase, EC 2.4.2.22, 2.4.2.7, 2.4.2.8
   PRPP-c + Guanine-c -> PPi-e + H-e + GMP-c  (cytosol)
   Genes: Malb_2223 or Malb_2181

49. 1-(5-Phosphoribosyl)-5-amino-4-carboxyimidazole:L-aspartate ligase, EC 6.3.2.6
   ATP-c + L-Aspartate-c + 5-Phosphoribosyl-4-carboxy-5-aminoimidazole-c -> H-e + ADP-c + Phosphate-e + SAICAR-c  (cytosol)
   Genes: Malb_1896 or Malb_4149

50. ATP:nucleoside-diphosphate phosphatransferase, EC 2.7.4.6
   ATP-c + IDP-c -> ADP-c + ITP-c  (cytosol)
   Genes: Malb_380

51. ATP:sulfate adenylyltransferase, EC 2.7.7.4
   ATP-c + Sulfate-e -> PPi-e + APS-c  (cytosol)
   Genes: Malb_1158 or Malb_1054

52. ATP:adenylylsulfate 3'-phosphotransferase, EC 2.7.1.25
   ATP-c + APS-c -> H-e + ADP-c + 3-phosphoadenylylsulfate-c  (cytosol)
   Genes: Malb_114

53. ATP pyrophosphate-lyase (cyclizing), EC 4.6.1.1
   ATP-c -> PPi-e + H-e + cAMP-c  (cytosol)
   Genes: Malb_1016 or Malb_2974 or Malb_2570 or Malb_2570 or Malb_2974 or Malb_1016

Genes: Malb_2223, Malb_3658, Malb_3232, Malb_1604, Malb_4142, Malb_114, Malb_3668, Malb_1640, Malb_1613, Malb_1176, Malb_2996, Malb_2428, Malb_1740, Malb_3845, Malb_582, Malb_3721, Malb_3884, Malb_600, Malb_380, Malb_195, Malb_148, Malb_2181, Malb_1896, Malb_4149, Malb_2387, Malb_1844, Malb_943, Malb_2555, Malb_1027, Malb_2620, Malb_163, Malb_785, Malb_1158, Malb_1054, Malb_3228, Malb_1016, Malb_2974, Malb_2570, Malb_31, Malb_945, Malb_131, Malb_522, Malb_922, Malb_826, Malb_670, Malb_268, Malb_1131, Malb_1143, Malb_2587, Malb_2901, Malb_2330, Malb_230, Malb_3396, Malb_1300, Malb_1181

Subsystem: Purine metabolism